Lactobacillus fermentum strain UCO-979C (Tjmoutinho/Lactobacillus): Arginine and proline metabolism
Organism: Limosilactobacillus fermentum
26 reactions and 27 genes.
The model file names no subsystems; reactions are grouped by the subsystem or pathway that their identifiers have in BiGG, VMH, KEGG or MetaCyc, so a group may be only a fragment of its pathway.

- H2O + H+ + Creatinine ⇌ NH3 + N-Methylhydantoin in the cytosol. Creatinine iminohydrolase (EC 3.5.4.1, 3.5.4.21), encoded by 1613__SBML_DOT#SBML_DOT__peg_._841.
- NH3 + 2,5-Dioxopentanoate → H2O + H+ + 1-Pyrroline-4-hydroxy-2-carboxylate in the cytosol. 1-Pyrroline-4-hydroxy-2-carboxylate aminohydrolase (decyclizing) (EC 3.5.4.22), encoded by 1613__SBML_DOT#SBML_DOT__peg_._843.
- H2O + NADP + gamma-glutamyl-gamma-butyraldehyde → NADPH + 2 H+ + gamma-Glutamyl-GABA in the cytosol. gamma-glutamyl-gamma aminobutyric acid dehydrogenase (EC 1.2.1.-), encoded by 1613__SBML_DOT#SBML_DOT__peg_._2134.
- H2O + L-Arginine → NH3 + Citrulline in the cytosol. L-Arginine iminohydrolase (EC 3.5.3.6), encoded by 1613__SBML_DOT#SBML_DOT__peg_._1146 or 1613__SBML_DOT#SBML_DOT__peg_._1146.
- 2-Oxoglutarate + N-Acetylornithine ⇌ L-Glutamate + 2-Acetamido-5-oxopentanoate in the cytosol. N2-Acetyl-L-ornithine:2-oxoglutarate aminotransferase (EC 2.6.1.11), encoded by 1613__SBML_DOT#SBML_DOT__peg_._610.
- ATP + L-Glutamate ⇌ ADP + L-Glutamyl 5-phosphate in the cytosol. ATP:L-glutamate 5-phosphotransferase (EC 2.7.2.11), encoded by 1613__SBML_DOT#SBML_DOT__peg_._13.
- NADPH + H+ + L-Glutamyl 5-phosphate → NADP + Phosphate + L-Glutamate5-semialdehyde in the cytosol. L-glutamate-5-semialdehyde:NADP+ 5-oxidoreductase (phosphorylating) (EC 1.2.1.41), encoded by 1613__SBML_DOT#SBML_DOT__peg_._14 or 1613__SBML_DOT#SBML_DOT__peg_._15.
- L-Glutamate5-semialdehyde → H2O + H+ + 1-Pyrroline-5-carboxylate in the cytosol. L-glutamate 5-semialdehyde dehydratase (spontaneous), no gene assigned.
- NADP + L-Proline ⇌ NADPH + 2 H+ + 1-Pyrroline-5-carboxylate in the cytosol. L-Proline:NADP+ 5-oxidoreductase (EC 1.5.1.2), encoded by 1613__SBML_DOT#SBML_DOT__peg_._865.
- NAD + L-Proline ⇌ NADH + 2 H+ + 1-Pyrroline-5-carboxylate in the cytosol. L-Proline:NAD+ 5-oxidoreductase (EC 1.5.1.2), encoded by 1613__SBML_DOT#SBML_DOT__peg_._865.
- Acetyl-CoA + L-Glutamate → CoA + H+ + N-Acetyl-L-glutamate in the cytosol. Acetyl-CoA:L-glutamate N-acetyltransferase (EC 2.3.1.1), encoded by 1613__SBML_DOT#SBML_DOT__peg_._612.
- L-Glutamate + N-Acetylornithine ⇌ Ornithine + N-Acetyl-L-glutamate in the cytosol. N2-Acetyl-L-ornithine:L-glutamate N-acetyltransferase (EC 2.3.1.35), encoded by 1613__SBML_DOT#SBML_DOT__peg_._612.
- Ornithine + H+ → CO2 + Putrescine in the cytosol. L-ornithine carboxy-lyase (putrescine-forming) (EC 4.1.1.17), encoded by 1613__SBML_DOT#SBML_DOT__peg_._2142 or 1613__SBML_DOT#SBML_DOT__peg_._2143.
- Ornithine → NH3 + L-Proline in the cytosol. L-ornithine ammonia-lyase (cyclizing; L-proline-forming) (EC 4.3.1.12), encoded by 1613__SBML_DOT#SBML_DOT__peg_._2230.
- L-Arginine + GABA ⇌ Ornithine + 4-Guanidinobutanoate in the cytosol. L-Arginine:4-aminobutanoate amidinotransferase (EC 2.1.4.1), encoded by 1613__SBML_DOT#SBML_DOT__peg_._405.
- Ornithine + Carbamoylphosphate → Phosphate + H+ + Citrulline in the cytosol. Carbamoyl-phosphate:L-ornithine carbamoyltransferase (EC 2.1.3.3), encoded by 1613__SBML_DOT#SBML_DOT__peg_._1148.
- H2O + 4-Guanidinobutanoate ⇌ Urea + GABA in the cytosol. 4-Guanidinobutanoate amidinohydrolase (EC 3.5.3.7), encoded by 1613__SBML_DOT#SBML_DOT__peg_._1890 or 1613__SBML_DOT#SBML_DOT__peg_._1891.
- ATP + N-Acetyl-L-glutamate ⇌ ADP + n-acetylglutamyl-phosphate in the cytosol. ATP:N-acetyl-L-glutamate 5-phosphotransferase (EC 2.7.2.8), encoded by 1613__SBML_DOT#SBML_DOT__peg_._611 or 1613__SBML_DOT#SBML_DOT__peg_._611.
- NADPH + H+ + n-acetylglutamyl-phosphate → NADP + Phosphate + 2-Acetamido-5-oxopentanoate in the cytosol. N-acetyl-L-glutamate-5-semialdehyde:NADP+ 5-oxidoreductase (phosphrylating) (EC 1.2.1.38), encoded by 1613__SBML_DOT#SBML_DOT__peg_._613.
- H2O + 4-Guanidinobutanamide → NH3 + 4-Guanidinobutanoate in the cytosol. 4-Guanidinobutanamide amidohydrolase (EC 3.5.1.4), encoded by 1613__SBML_DOT#SBML_DOT__peg_._1103.
- H2O + L-Arginine → Ornithine + Urea in the cytosol. L-Arginine amidinohydrolase (EC 3.5.3.1), encoded by 1613__SBML_DOT#SBML_DOT__peg_._1669.
- Carbamoylphosphate + N-Acetylornithine → Phosphate + H+ + N-Acetyl-L-citrulline in the cytosol. carbamoyl-phosphate:N2-acetyl-L-ornithine carbamoyltransferase (EC 2.1.3.9), encoded by 1613__SBML_DOT#SBML_DOT__peg_._403 or 1613__SBML_DOT#SBML_DOT__peg_._406 or 1613__SBML_DOT#SBML_DOT__peg_._407.
- H2O + NAD + 4-Aminobutanal → NADH + 2 H+ + GABA in the cytosol. 4-aminobutanal:NAD+ 1-oxidoreductase (EC 1.2.1.-, 1.2.1.19, 1.2.1.3), encoded by 1613__SBML_DOT#SBML_DOT__peg_._2134.
- H2O + NAD + gamma-glutamyl-gamma-butyraldehyde → NADH + 2 H+ + gamma-Glutamyl-GABA in the cytosol. rxn05126 (EC 1.2.1.-), encoded by 1613__SBML_DOT#SBML_DOT__peg_._2134.
- 2 H2O + 2 H+ + N2-Succinyl-L-arginine → CO2 + 2 NH3 + N2-Succinyl-L-ornithine in the cytosol. N2-succinyl-L-arginine iminohydrolase (decarboxylating) (EC 2.6.1.69, 3.5.3.23), encoded by 1613__SBML_DOT#SBML_DOT__peg_._1146.
- H2O + 3 H+ + Allophanate → 2 CO2 + 2 NH3 in the cytosol. Urea-1-carboxylate amidohydrolase (EC 3.5.1.54), encoded by (1613__SBML_DOT#SBML_DOT__peg_._2346 or 1613__SBML_DOT#SBML_DOT__peg_._2347) and 1613__SBML_DOT#SBML_DOT__peg_._2348.